Cardiolipin Biosynthesis CL(i-13:0/i-17:0/a-15:0/i-24:0) (SMP0058559, PW059484)

Organism: Homo sapiens
Category: Disease

Reactions
1. NADH + Dihydroxyacetone phosphate + Hydrogen Ion => NAD + Glycerol 3-phosphate; catalysed by Glycerol-3-phosphate dehydrogenase [NAD(+)], cytoplasmic (GPD1)
2. Isotridecanoyl-CoA + Glycerol 3-phosphate => Coenzyme A + LPA(i-13:0/0:0); catalysed by Glycerol-3-phosphate acyltransferase 1, mitochondrial (GPAM)
3. LPA(i-13:0/0:0) + Isoheptadecanoyl-CoA => Coenzyme A + PA(i-13:0/i-17:0); catalysed by 1-acyl-sn-glycerol-3-phosphate acyltransferase epsilon (AGPAT5)
4. Cytidine triphosphate + PA(i-13:0/i-17:0) => CDP-DG(i-13:0/i-17:0) + Pyrophosphate; catalysed by Phosphatidate cytidylyltransferase 2 (CDS2); EC 2.7.7.41
5. CDP-DG(i-13:0/i-17:0) + Glycerol 3-phosphate => Cytidine monophosphate + PGP(i-13:0/i-17:0); catalysed by CDP-diacylglycerol--glycerol-3-phosphate 3-phosphatidyltransferase, mitochondrial (PGS1); EC 2.7.8.5
6. Water + PGP(i-13:0/i-17:0) => PG(i-13:0/i-17:0) + Phosphate; catalysed by Phosphatidylglycerophosphatase and protein-tyrosine phosphatase 1 (PTPMT1)
7. PG(i-13:0/i-17:0) + CDP-DG(a-15:0/i-24:0) => Cytidine monophosphate + CL(i-13:0/i-17:0/a-15:0/i-24:0); catalysed by Cardiolipin synthase (CRLS1)

Linked pathways
Glycolysis via Dihydroxyacetone phosphate

Proteins
Phosphatidate cytidylyltransferase 2 (CDS2, O95674); Cardiolipin synthase (CRLS1, Q9UJA2); CDP-diacylglycerol--glycerol-3-phosphate 3-phosphatidyltransferase, mitochondrial (PGS1, Q32NB8); Glycerol-3-phosphate acyltransferase 1, mitochondrial (GPAM, Q9HCL2); Glycerol-3-phosphate dehydrogenase [NAD(+)], cytoplasmic (GPD1, P21695); Phosphatidylglycerophosphatase and protein-tyrosine phosphatase 1 (PTPMT1, Q8WUK0); 1-acyl-sn-glycerol-3-phosphate acyltransferase epsilon (AGPAT5, Q9NUQ2)

Metabolites
CDP-DG(a-15:0/i-24:0); CDP-DG(i-13:0/i-17:0); CL(i-13:0/i-17:0/a-15:0/i-24:0); Coenzyme A; Cytidine monophosphate; Cytidine triphosphate; Dihydroxyacetone phosphate; Glycerol 3-phosphate; Hydrogen Ion; Isoheptadecanoyl-CoA; Isotridecanoyl-CoA; LPA(i-13:0/0:0); NAD; NADH; PA(i-13:0/i-17:0); PG(i-13:0/i-17:0); PGP(i-13:0/i-17:0); Phosphate; Pyrophosphate; Water

Description
Cardiolipin (CL) is an important component of the inner mitochondrial membrane where it constitutes about 20% of the total lipid composition. It is essential for the optimal function of numerous enzymes that are involved in mitochondrial energy metabolism. (Wikipedia) Cardiolipin biosynthesis occurs mainly in the mitochondria, but there also exists an alternative synthesis route for CDP-diacylglycerol that takes place in the endoplasmic reticulum. This second route may supplement this pathway. All membrane-localized enzymes are coloured dark green in the image. First, dihydroxyacetone phosphate (or glycerone phosphate) from glycolysis is used by the cytosolic enzyme glycerol-3-phosphate dehydrogenase [NAD(+)] to synthesize sn-glycerol 3-phosphate. Second, the mitochondrial outer membrane enzyme glycerol-3-phosphate acyltransferase esterifies an acyl-group to the sn-1 position of sn-glycerol 3-phosphate to form 1-acyl-sn-glycerol 3-phosphate (lysophosphatidic acid or LPA). Third, the enzyme 1-acyl-sn-glycerol-3-phosphate acyltransferase converts LPA into phosphatidic acid (PA or 1,2-diacyl-sn-glycerol 3-phosphate) by esterifying an acyl-group to the sn-2 position of the glycerol backbone. PA is then transferred to the inner mitochondrial membrane to continue cardiolipin synthesis. Fourth, magnesium-dependent phosphatidate cytidylyltransferase catalyzes the conversion of PA into CDP-diacylglycerol. Fifth, CDP-diacylglycerol--glycerol-3-phosphate 3-phosphatidyltransferase synthesizes phosphatidylglycerophosphate (PGP). Sixth, phosphatidylglycerophosphatase and protein-tyrosine phosphatase dephosphorylates PGP to form phosphatidylglycerol (PG). Last, cardiolipin synthase catalyzes the synthesis of cardiolipin by transferring a phosphatidyl group from a second CDP-diacylglycerol to PG. It requires a divalent metal cation cofactor. Newly synthesized cardiolipins undergo remodeling, a process carried out by the enzyme tafazzin. A mutated tafazzin gene disrupts this post-synthetic remodeling and causes Barth syndrome (BTHS), an X-linked human disease (PMID: 16973164). BTHS patients seem to lack acyl specificity and consequently, many potential cardiolipin species can exist (PMID: 16226238).

References
PMID 16678169, PMID 21173190, PMID 22409430, PMID 18238778, PMID 16460752, PMID 24549054, PMID 7772607, PMID 14702039, PMID 17974005